Model Exported from COBRA Toolbox (hongzhonglu/yeast_GEM_multi_omics_analysis): Sphingoglycolipid metabolism
Organism: Saccharomyces cerevisiae S288C
80 reactions and 2 genes.

1. IPC synthase (PI (1-16:0, 2-16:1) ceramide-1 (C24))
   ceramide-1 (C24) + 1-phosphatidyl-1D-myo-inositol (1-16:0, 2-16:1) => inositol-P-ceramide A (C24) + diglyceride (1-16:0, 2-16:1)  (cytoplasm)
   Genes: KEI1 and AUR1

2. IPC synthase (PI (1-16:1, 2-16:1) ceramide-1 (C24))
   ceramide-1 (C24) + 1-phosphatidyl-1D-myo-inositol (1-16:1, 2-16:1) => inositol-P-ceramide A (C24) + diglyceride (1-16:1, 2-16:1)  (cytoplasm)
   Genes: KEI1 and AUR1

3. IPC synthase (PI (1-18:0, 2-16:1) ceramide-1 (C24))
   ceramide-1 (C24) + 1-phosphatidyl-1D-myo-inositol (1-18:0, 2-16:1) => inositol-P-ceramide A (C24) + diglyceride (1-18:0, 2-16:1)  (cytoplasm)
   Genes: KEI1 and AUR1

4. IPC synthase (PI (1-18:1, 2-16:1) ceramide-1 (C24))
   ceramide-1 (C24) + 1-phosphatidyl-1D-myo-inositol (1-18:1, 2-16:1) => inositol-P-ceramide A (C24) + diglyceride (1-18:1, 2-16:1)  (cytoplasm)
   Genes: KEI1 and AUR1

5. IPC synthase (PI (1-16:0, 2-18:1) ceramide-1 (C24))
   ceramide-1 (C24) + 1-phosphatidyl-1D-myo-inositol (1-16:0, 2-18:1) => inositol-P-ceramide A (C24) + diglyceride (1-16:0, 2-18:1)  (cytoplasm)
   Genes: KEI1 and AUR1

6. IPC synthase (PI (1-16:1, 2-18:1) ceramide-1 (C24))
   ceramide-1 (C24) + 1-phosphatidyl-1D-myo-inositol (1-16:1, 2-18:1) => inositol-P-ceramide A (C24) + diglyceride (1-16:1, 2-18:1)  (cytoplasm)
   Genes: KEI1 and AUR1

7. IPC synthase (PI (1-18:0, 2-18:1) ceramide-1 (C24))
   ceramide-1 (C24) + 1-phosphatidyl-1D-myo-inositol (1-18:0, 2-18:1) => inositol-P-ceramide A (C24) + diglyceride (1-18:0, 2-18:1)  (cytoplasm)
   Genes: KEI1 and AUR1

8. IPC synthase (PI (1-18:1, 2-18:1) ceramide-1 (C24))
   ceramide-1 (C24) + 1-phosphatidyl-1D-myo-inositol (1-18:1, 2-18:1) => inositol-P-ceramide A (C24) + diglyceride (1-18:1, 2-18:1)  (cytoplasm)
   Genes: KEI1 and AUR1

9. IPC synthase (PI (1-16:0, 2-16:1) ceramide-1 (C26))
   ceramide-1 (C26) + 1-phosphatidyl-1D-myo-inositol (1-16:0, 2-16:1) => inositol-P-ceramide A (C26) + diglyceride (1-16:0, 2-16:1)  (cytoplasm)
   Genes: KEI1 and AUR1

10. IPC synthase (PI (1-16:1, 2-16:1) ceramide-1 (C26))
   ceramide-1 (C26) + 1-phosphatidyl-1D-myo-inositol (1-16:1, 2-16:1) => inositol-P-ceramide A (C26) + diglyceride (1-16:1, 2-16:1)  (cytoplasm)
   Genes: KEI1 and AUR1

11. IPC synthase (PI (1-18:0, 2-16:1) ceramide-1 (C26))
   ceramide-1 (C26) + 1-phosphatidyl-1D-myo-inositol (1-18:0, 2-16:1) => inositol-P-ceramide A (C26) + diglyceride (1-18:0, 2-16:1)  (cytoplasm)
   Genes: KEI1 and AUR1

12. IPC synthase (PI (1-18:1, 2-16:1) ceramide-1 (C26))
   ceramide-1 (C26) + 1-phosphatidyl-1D-myo-inositol (1-18:1, 2-16:1) => inositol-P-ceramide A (C26) + diglyceride (1-18:1, 2-16:1)  (cytoplasm)
   Genes: KEI1 and AUR1

13. IPC synthase (PI (1-16:0, 2-18:1) ceramide-1 (C26))
   ceramide-1 (C26) + 1-phosphatidyl-1D-myo-inositol (1-16:0, 2-18:1) => inositol-P-ceramide A (C26) + diglyceride (1-16:0, 2-18:1)  (cytoplasm)
   Genes: KEI1 and AUR1

14. IPC synthase (PI (1-16:1, 2-18:1) ceramide-1 (C26))
   ceramide-1 (C26) + 1-phosphatidyl-1D-myo-inositol (1-16:1, 2-18:1) => inositol-P-ceramide A (C26) + diglyceride (1-16:1, 2-18:1)  (cytoplasm)
   Genes: KEI1 and AUR1

15. IPC synthase (PI (1-18:0, 2-18:1) ceramide-1 (C26))
   ceramide-1 (C26) + 1-phosphatidyl-1D-myo-inositol (1-18:0, 2-18:1) => inositol-P-ceramide A (C26) + diglyceride (1-18:0, 2-18:1)  (cytoplasm)
   Genes: KEI1 and AUR1

16. IPC synthase (PI (1-18:1, 2-18:1) ceramide-1 (C26))
   ceramide-1 (C26) + 1-phosphatidyl-1D-myo-inositol (1-18:1, 2-18:1) => inositol-P-ceramide A (C26) + diglyceride (1-18:1, 2-18:1)  (cytoplasm)
   Genes: KEI1 and AUR1

17. IPC synthase (PI (1-16:0, 2-16:1) ceramide-2' (C24))
   ceramide-2' (C24) + 1-phosphatidyl-1D-myo-inositol (1-16:0, 2-16:1) => inositol-P-ceramide B' (C24) + diglyceride (1-16:0, 2-16:1)  (cytoplasm)
   Genes: KEI1 and AUR1

18. IPC synthase (PI (1-16:1, 2-16:1) ceramide-2' (C24))
   ceramide-2' (C24) + 1-phosphatidyl-1D-myo-inositol (1-16:1, 2-16:1) => inositol-P-ceramide B' (C24) + diglyceride (1-16:1, 2-16:1)  (cytoplasm)
   Genes: KEI1 and AUR1

19. IPC synthase (PI (1-18:0, 2-16:1) ceramide-2' (C24))
   ceramide-2' (C24) + 1-phosphatidyl-1D-myo-inositol (1-18:0, 2-16:1) => inositol-P-ceramide B' (C24) + diglyceride (1-18:0, 2-16:1)  (cytoplasm)
   Genes: KEI1 and AUR1

20. IPC synthase (PI (1-18:1, 2-16:1) ceramide-2' (C24))
   ceramide-2' (C24) + 1-phosphatidyl-1D-myo-inositol (1-18:1, 2-16:1) => inositol-P-ceramide B' (C24) + diglyceride (1-18:1, 2-16:1)  (cytoplasm)
   Genes: KEI1 and AUR1

21. IPC synthase (PI (1-16:0, 2-18:1) ceramide-2' (C24))
   ceramide-2' (C24) + 1-phosphatidyl-1D-myo-inositol (1-16:0, 2-18:1) => inositol-P-ceramide B' (C24) + diglyceride (1-16:0, 2-18:1)  (cytoplasm)
   Genes: KEI1 and AUR1

22. IPC synthase (PI (1-16:1, 2-18:1) ceramide-2' (C24))
   ceramide-2' (C24) + 1-phosphatidyl-1D-myo-inositol (1-16:1, 2-18:1) => inositol-P-ceramide B' (C24) + diglyceride (1-16:1, 2-18:1)  (cytoplasm)
   Genes: KEI1 and AUR1

23. IPC synthase (PI (1-18:0, 2-18:1) ceramide-2' (C24))
   ceramide-2' (C24) + 1-phosphatidyl-1D-myo-inositol (1-18:0, 2-18:1) => inositol-P-ceramide B' (C24) + diglyceride (1-18:0, 2-18:1)  (cytoplasm)
   Genes: KEI1 and AUR1

24. IPC synthase (PI (1-18:1, 2-18:1) ceramide-2' (C24))
   ceramide-2' (C24) + 1-phosphatidyl-1D-myo-inositol (1-18:1, 2-18:1) => inositol-P-ceramide B' (C24) + diglyceride (1-18:1, 2-18:1)  (cytoplasm)
   Genes: KEI1 and AUR1

25. IPC synthase (PI (1-16:0, 2-16:1) ceramide-2' (C26))
   ceramide-2' (C26) + 1-phosphatidyl-1D-myo-inositol (1-16:0, 2-16:1) => inositol-P-ceramide B' (C26) + diglyceride (1-16:0, 2-16:1)  (cytoplasm)
   Genes: KEI1 and AUR1

26. IPC synthase (PI (1-16:1, 2-16:1) ceramide-2' (C26))
   ceramide-2' (C26) + 1-phosphatidyl-1D-myo-inositol (1-16:1, 2-16:1) => inositol-P-ceramide B' (C26) + diglyceride (1-16:1, 2-16:1)  (cytoplasm)
   Genes: KEI1 and AUR1

27. IPC synthase (PI (1-18:0, 2-16:1) ceramide-2' (C26))
   ceramide-2' (C26) + 1-phosphatidyl-1D-myo-inositol (1-18:0, 2-16:1) => inositol-P-ceramide B' (C26) + diglyceride (1-18:0, 2-16:1)  (cytoplasm)
   Genes: KEI1 and AUR1

28. IPC synthase (PI (1-18:1, 2-16:1) ceramide-2' (C26))
   ceramide-2' (C26) + 1-phosphatidyl-1D-myo-inositol (1-18:1, 2-16:1) => inositol-P-ceramide B' (C26) + diglyceride (1-18:1, 2-16:1)  (cytoplasm)
   Genes: KEI1 and AUR1

29. IPC synthase (PI (1-16:0, 2-18:1) ceramide-2' (C26))
   ceramide-2' (C26) + 1-phosphatidyl-1D-myo-inositol (1-16:0, 2-18:1) => inositol-P-ceramide B' (C26) + diglyceride (1-16:0, 2-18:1)  (cytoplasm)
   Genes: KEI1 and AUR1

30. IPC synthase (PI (1-16:1, 2-18:1) ceramide-2' (C26))
   ceramide-2' (C26) + 1-phosphatidyl-1D-myo-inositol (1-16:1, 2-18:1) => inositol-P-ceramide B' (C26) + diglyceride (1-16:1, 2-18:1)  (cytoplasm)
   Genes: KEI1 and AUR1

31. IPC synthase (PI (1-18:0, 2-18:1) ceramide-2' (C26))
   ceramide-2' (C26) + 1-phosphatidyl-1D-myo-inositol (1-18:0, 2-18:1) => inositol-P-ceramide B' (C26) + diglyceride (1-18:0, 2-18:1)  (cytoplasm)
   Genes: KEI1 and AUR1

32. IPC synthase (PI (1-18:1, 2-18:1) ceramide-2' (C26))
   ceramide-2' (C26) + 1-phosphatidyl-1D-myo-inositol (1-18:1, 2-18:1) => inositol-P-ceramide B' (C26) + diglyceride (1-18:1, 2-18:1)  (cytoplasm)
   Genes: KEI1 and AUR1

33. IPC synthase (PI (1-16:0, 2-16:1) ceramide-2 (C24))
   ceramide-2 (C24) + 1-phosphatidyl-1D-myo-inositol (1-16:0, 2-16:1) => inositol-P-ceramide B (C24) + diglyceride (1-16:0, 2-16:1)  (cytoplasm)
   Genes: KEI1 and AUR1

34. IPC synthase (PI (1-16:1, 2-16:1) ceramide-2 (C24))
   ceramide-2 (C24) + 1-phosphatidyl-1D-myo-inositol (1-16:1, 2-16:1) => inositol-P-ceramide B (C24) + diglyceride (1-16:1, 2-16:1)  (cytoplasm)
   Genes: KEI1 and AUR1

35. IPC synthase (PI (1-18:0, 2-16:1) ceramide-2 (C24))
   ceramide-2 (C24) + 1-phosphatidyl-1D-myo-inositol (1-18:0, 2-16:1) => inositol-P-ceramide B (C24) + diglyceride (1-18:0, 2-16:1)  (cytoplasm)
   Genes: KEI1 and AUR1

36. IPC synthase (PI (1-18:1, 2-16:1) ceramide-2 (C24))
   ceramide-2 (C24) + 1-phosphatidyl-1D-myo-inositol (1-18:1, 2-16:1) => inositol-P-ceramide B (C24) + diglyceride (1-18:1, 2-16:1)  (cytoplasm)
   Genes: KEI1 and AUR1

37. IPC synthase (PI (1-16:0, 2-18:1) ceramide-2 (C24))
   ceramide-2 (C24) + 1-phosphatidyl-1D-myo-inositol (1-16:0, 2-18:1) => inositol-P-ceramide B (C24) + diglyceride (1-16:0, 2-18:1)  (cytoplasm)
   Genes: KEI1 and AUR1

38. IPC synthase (PI (1-16:1, 2-18:1) ceramide-2 (C24))
   ceramide-2 (C24) + 1-phosphatidyl-1D-myo-inositol (1-16:1, 2-18:1) => inositol-P-ceramide B (C24) + diglyceride (1-16:1, 2-18:1)  (cytoplasm)
   Genes: KEI1 and AUR1

39. IPC synthase (PI (1-18:0, 2-18:1) ceramide-2 (C24))
   ceramide-2 (C24) + 1-phosphatidyl-1D-myo-inositol (1-18:0, 2-18:1) => inositol-P-ceramide B (C24) + diglyceride (1-18:0, 2-18:1)  (cytoplasm)
   Genes: KEI1 and AUR1

40. IPC synthase (PI (1-18:1, 2-18:1) ceramide-2 (C24))
   ceramide-2 (C24) + 1-phosphatidyl-1D-myo-inositol (1-18:1, 2-18:1) => inositol-P-ceramide B (C24) + diglyceride (1-18:1, 2-18:1)  (cytoplasm)
   Genes: KEI1 and AUR1

41. IPC synthase (PI (1-16:0, 2-16:1) ceramide-2 (C26))
   ceramide-2 (C26) + 1-phosphatidyl-1D-myo-inositol (1-16:0, 2-16:1) => inositol-P-ceramide B (C26) + diglyceride (1-16:0, 2-16:1)  (cytoplasm)
   Genes: KEI1 and AUR1

42. IPC synthase (PI (1-16:1, 2-16:1) ceramide-2 (C26))
   ceramide-2 (C26) + 1-phosphatidyl-1D-myo-inositol (1-16:1, 2-16:1) => inositol-P-ceramide B (C26) + diglyceride (1-16:1, 2-16:1)  (cytoplasm)
   Genes: KEI1 and AUR1

43. IPC synthase (PI (1-18:0, 2-16:1) ceramide-2 (C26))
   ceramide-2 (C26) + 1-phosphatidyl-1D-myo-inositol (1-18:0, 2-16:1) => inositol-P-ceramide B (C26) + diglyceride (1-18:0, 2-16:1)  (cytoplasm)
   Genes: KEI1 and AUR1

44. IPC synthase (PI (1-18:1, 2-16:1) ceramide-2 (C26))
   ceramide-2 (C26) + 1-phosphatidyl-1D-myo-inositol (1-18:1, 2-16:1) => inositol-P-ceramide B (C26) + diglyceride (1-18:1, 2-16:1)  (cytoplasm)
   Genes: KEI1 and AUR1

45. IPC synthase (PI (1-16:0, 2-18:1) ceramide-2 (C26))
   ceramide-2 (C26) + 1-phosphatidyl-1D-myo-inositol (1-16:0, 2-18:1) => inositol-P-ceramide B (C26) + diglyceride (1-16:0, 2-18:1)  (cytoplasm)
   Genes: KEI1 and AUR1

46. IPC synthase (PI (1-16:1, 2-18:1) ceramide-2 (C26))
   ceramide-2 (C26) + 1-phosphatidyl-1D-myo-inositol (1-16:1, 2-18:1) => inositol-P-ceramide B (C26) + diglyceride (1-16:1, 2-18:1)  (cytoplasm)
   Genes: KEI1 and AUR1

47. IPC synthase (PI (1-18:0, 2-18:1) ceramide-2 (C26))
   ceramide-2 (C26) + 1-phosphatidyl-1D-myo-inositol (1-18:0, 2-18:1) => inositol-P-ceramide B (C26) + diglyceride (1-18:0, 2-18:1)  (cytoplasm)
   Genes: KEI1 and AUR1

48. IPC synthase (PI (1-18:1, 2-18:1) ceramide-2 (C26))
   ceramide-2 (C26) + 1-phosphatidyl-1D-myo-inositol (1-18:1, 2-18:1) => inositol-P-ceramide B (C26) + diglyceride (1-18:1, 2-18:1)  (cytoplasm)
   Genes: KEI1 and AUR1

49. IPC synthase (PI (1-16:0, 2-16:1) ceramide-3 (C24))
   ceramide-3 (C24) + 1-phosphatidyl-1D-myo-inositol (1-16:0, 2-16:1) => inositol-P-ceramide C (C24) + diglyceride (1-16:0, 2-16:1)  (cytoplasm)
   Genes: KEI1 and AUR1

50. IPC synthase (PI (1-16:1, 2-16:1) ceramide-3 (C24))
   ceramide-3 (C24) + 1-phosphatidyl-1D-myo-inositol (1-16:1, 2-16:1) => inositol-P-ceramide C (C24) + diglyceride (1-16:1, 2-16:1)  (cytoplasm)
   Genes: KEI1 and AUR1

51. IPC synthase (PI (1-18:0, 2-16:1) ceramide-3 (C24))
   ceramide-3 (C24) + 1-phosphatidyl-1D-myo-inositol (1-18:0, 2-16:1) => inositol-P-ceramide C (C24) + diglyceride (1-18:0, 2-16:1)  (cytoplasm)
   Genes: KEI1 and AUR1

52. IPC synthase (PI (1-18:1, 2-16:1) ceramide-3 (C24))
   ceramide-3 (C24) + 1-phosphatidyl-1D-myo-inositol (1-18:1, 2-16:1) => inositol-P-ceramide C (C24) + diglyceride (1-18:1, 2-16:1)  (cytoplasm)
   Genes: KEI1 and AUR1

53. IPC synthase (PI (1-16:0, 2-18:1) ceramide-3 (C24))
   ceramide-3 (C24) + 1-phosphatidyl-1D-myo-inositol (1-16:0, 2-18:1) => inositol-P-ceramide C (C24) + diglyceride (1-16:0, 2-18:1)  (cytoplasm)
   Genes: KEI1 and AUR1

54. IPC synthase (PI (1-16:1, 2-18:1) ceramide-3 (C24))
   ceramide-3 (C24) + 1-phosphatidyl-1D-myo-inositol (1-16:1, 2-18:1) => inositol-P-ceramide C (C24) + diglyceride (1-16:1, 2-18:1)  (cytoplasm)
   Genes: KEI1 and AUR1

55. IPC synthase (PI (1-18:0, 2-18:1) ceramide-3 (C24))
   ceramide-3 (C24) + 1-phosphatidyl-1D-myo-inositol (1-18:0, 2-18:1) => inositol-P-ceramide C (C24) + diglyceride (1-18:0, 2-18:1)  (cytoplasm)
   Genes: KEI1 and AUR1

56. IPC synthase (PI (1-18:1, 2-18:1) ceramide-3 (C24))
   ceramide-3 (C24) + 1-phosphatidyl-1D-myo-inositol (1-18:1, 2-18:1) => inositol-P-ceramide C (C24) + diglyceride (1-18:1, 2-18:1)  (cytoplasm)
   Genes: KEI1 and AUR1

57. IPC synthase (PI (1-16:0, 2-16:1) ceramide-3 (C26))
   ceramide-3 (C26) + 1-phosphatidyl-1D-myo-inositol (1-16:0, 2-16:1) => inositol-P-ceramide C (C26) + diglyceride (1-16:0, 2-16:1)  (cytoplasm)
   Genes: KEI1 and AUR1

58. IPC synthase (PI (1-16:1, 2-16:1) ceramide-3 (C26))
   ceramide-3 (C26) + 1-phosphatidyl-1D-myo-inositol (1-16:1, 2-16:1) => inositol-P-ceramide C (C26) + diglyceride (1-16:1, 2-16:1)  (cytoplasm)
   Genes: KEI1 and AUR1

59. IPC synthase (PI (1-18:0, 2-16:1) ceramide-3 (C26))
   ceramide-3 (C26) + 1-phosphatidyl-1D-myo-inositol (1-18:0, 2-16:1) => inositol-P-ceramide C (C26) + diglyceride (1-18:0, 2-16:1)  (cytoplasm)
   Genes: KEI1 and AUR1

60. IPC synthase (PI (1-18:1, 2-16:1) ceramide-3 (C26))
   ceramide-3 (C26) + 1-phosphatidyl-1D-myo-inositol (1-18:1, 2-16:1) => inositol-P-ceramide C (C26) + diglyceride (1-18:1, 2-16:1)  (cytoplasm)
   Genes: KEI1 and AUR1

61. IPC synthase (PI (1-16:0, 2-18:1) ceramide-3 (C26))
   ceramide-3 (C26) + 1-phosphatidyl-1D-myo-inositol (1-16:0, 2-18:1) => inositol-P-ceramide C (C26) + diglyceride (1-16:0, 2-18:1)  (cytoplasm)
   Genes: KEI1 and AUR1

62. IPC synthase (PI (1-16:1, 2-18:1) ceramide-3 (C26))
   ceramide-3 (C26) + 1-phosphatidyl-1D-myo-inositol (1-16:1, 2-18:1) => inositol-P-ceramide C (C26) + diglyceride (1-16:1, 2-18:1)  (cytoplasm)
   Genes: KEI1 and AUR1

63. IPC synthase (PI (1-18:0, 2-18:1) ceramide-3 (C26))
   ceramide-3 (C26) + 1-phosphatidyl-1D-myo-inositol (1-18:0, 2-18:1) => inositol-P-ceramide C (C26) + diglyceride (1-18:0, 2-18:1)  (cytoplasm)
   Genes: KEI1 and AUR1

64. IPC synthase (PI (1-18:1, 2-18:1) ceramide-3 (C26))
   ceramide-3 (C26) + 1-phosphatidyl-1D-myo-inositol (1-18:1, 2-18:1) => inositol-P-ceramide C (C26) + diglyceride (1-18:1, 2-18:1)  (cytoplasm)
   Genes: KEI1 and AUR1

65. IPC synthase (PI (1-16:0, 2-16:1) ceramide-4 (C24))
   ceramide-4 (C24) + 1-phosphatidyl-1D-myo-inositol (1-16:0, 2-16:1) => inositol-P-ceramide D (C24) + diglyceride (1-16:0, 2-16:1)  (cytoplasm)
   Genes: KEI1 and AUR1

66. IPC synthase (PI (1-16:1, 2-16:1) ceramide-4 (C24))
   ceramide-4 (C24) + 1-phosphatidyl-1D-myo-inositol (1-16:1, 2-16:1) => inositol-P-ceramide D (C24) + diglyceride (1-16:1, 2-16:1)  (cytoplasm)
   Genes: KEI1 and AUR1

67. IPC synthase (PI (1-18:0, 2-16:1) ceramide-4 (C24))
   ceramide-4 (C24) + 1-phosphatidyl-1D-myo-inositol (1-18:0, 2-16:1) => inositol-P-ceramide D (C24) + diglyceride (1-18:0, 2-16:1)  (cytoplasm)
   Genes: KEI1 and AUR1

68. IPC synthase (PI (1-18:1, 2-16:1) ceramide-4 (C24))
   ceramide-4 (C24) + 1-phosphatidyl-1D-myo-inositol (1-18:1, 2-16:1) => inositol-P-ceramide D (C24) + diglyceride (1-18:1, 2-16:1)  (cytoplasm)
   Genes: KEI1 and AUR1

69. IPC synthase (PI (1-16:0, 2-18:1) ceramide-4 (C24))
   ceramide-4 (C24) + 1-phosphatidyl-1D-myo-inositol (1-16:0, 2-18:1) => inositol-P-ceramide D (C24) + diglyceride (1-16:0, 2-18:1)  (cytoplasm)
   Genes: KEI1 and AUR1

70. IPC synthase (PI (1-16:1, 2-18:1) ceramide-4 (C24))
   ceramide-4 (C24) + 1-phosphatidyl-1D-myo-inositol (1-16:1, 2-18:1) => inositol-P-ceramide D (C24) + diglyceride (1-16:1, 2-18:1)  (cytoplasm)
   Genes: KEI1 and AUR1

71. IPC synthase (PI (1-18:0, 2-18:1) ceramide-4 (C24))
   ceramide-4 (C24) + 1-phosphatidyl-1D-myo-inositol (1-18:0, 2-18:1) => inositol-P-ceramide D (C24) + diglyceride (1-18:0, 2-18:1)  (cytoplasm)
   Genes: KEI1 and AUR1

72. IPC synthase (PI (1-18:1, 2-18:1) ceramide-4 (C24))
   ceramide-4 (C24) + 1-phosphatidyl-1D-myo-inositol (1-18:1, 2-18:1) => inositol-P-ceramide D (C24) + diglyceride (1-18:1, 2-18:1)  (cytoplasm)
   Genes: KEI1 and AUR1

73. IPC synthase (PI (1-16:0, 2-16:1) ceramide-4 (C26))
   ceramide-4 (C26) + 1-phosphatidyl-1D-myo-inositol (1-16:0, 2-16:1) => inositol-P-ceramide D (C26) + diglyceride (1-16:0, 2-16:1)  (cytoplasm)
   Genes: KEI1 and AUR1

74. IPC synthase (PI (1-16:1, 2-16:1) ceramide-4 (C26))
   ceramide-4 (C26) + 1-phosphatidyl-1D-myo-inositol (1-16:1, 2-16:1) => inositol-P-ceramide D (C26) + diglyceride (1-16:1, 2-16:1)  (cytoplasm)
   Genes: KEI1 and AUR1

75. IPC synthase (PI (1-18:0, 2-16:1) ceramide-4 (C26))
   ceramide-4 (C26) + 1-phosphatidyl-1D-myo-inositol (1-18:0, 2-16:1) => inositol-P-ceramide D (C26) + diglyceride (1-18:0, 2-16:1)  (cytoplasm)
   Genes: KEI1 and AUR1

76. IPC synthase (PI (1-18:1, 2-16:1) ceramide-4 (C26))
   ceramide-4 (C26) + 1-phosphatidyl-1D-myo-inositol (1-18:1, 2-16:1) => inositol-P-ceramide D (C26) + diglyceride (1-18:1, 2-16:1)  (cytoplasm)
   Genes: KEI1 and AUR1

77. IPC synthase (PI (1-16:0, 2-18:1) ceramide-4 (C26))
   ceramide-4 (C26) + 1-phosphatidyl-1D-myo-inositol (1-16:0, 2-18:1) => inositol-P-ceramide D (C26) + diglyceride (1-16:0, 2-18:1)  (cytoplasm)
   Genes: KEI1 and AUR1

78. IPC synthase (PI (1-16:1, 2-18:1) ceramide-4 (C26))
   ceramide-4 (C26) + 1-phosphatidyl-1D-myo-inositol (1-16:1, 2-18:1) => inositol-P-ceramide D (C26) + diglyceride (1-16:1, 2-18:1)  (cytoplasm)
   Genes: KEI1 and AUR1

79. IPC synthase (PI (1-18:0, 2-18:1) ceramide-4 (C26))
   ceramide-4 (C26) + 1-phosphatidyl-1D-myo-inositol (1-18:0, 2-18:1) => inositol-P-ceramide D (C26) + diglyceride (1-18:0, 2-18:1)  (cytoplasm)
   Genes: KEI1 and AUR1

80. IPC synthase (PI (1-18:1, 2-18:1) ceramide-4 (C26))
   ceramide-4 (C26) + 1-phosphatidyl-1D-myo-inositol (1-18:1, 2-18:1) => inositol-P-ceramide D (C26) + diglyceride (1-18:1, 2-18:1)  (cytoplasm)
   Genes: KEI1 and AUR1